Organism: Rattus norvegicus
Category: Metabolic

Summary
A triglyceride (TG, triacylglycerol, TAG, or triacylglyceride) is an ester derived from glycerol and three fatty acids. Triglycerides are the main constituents of body fat in humans and other animals, as well as vegetable fat. They are also present in the blood to enable the bidirectional transference of adipose fat and blood glucose from the liver, and are a major component of human skin oils (Wikipedia). De novo biosynthesis of triglycerides is also known as the phosphatidic acid pathway, and it is mainly associated with the liver and adipose tissue. All membrane-localized enzymes are coloured dark green in the image. First, dihydroxyacetone phosphate (or glycerone phosphate) from glycolysis is used by the cytosolic enzyme glycerol-3-phosphate dehydrogenase [NAD(+)] to synthesize sn-glycerol 3-phosphate. Second, the mitochondrial outer membrane enzyme glycerol-3-phosphate acyltransferase esterifies an acyl-group to the sn-1 position of sn-glycerol 3-phosphate to form 1-acyl-sn-glycerol 3-phosphate (lysophosphatidic acid or LPA). The next three steps are localized to the endoplasmic reticulum membrane. The enzyme 1-acyl-sn-glycerol-3-phosphate acyltransferase converts LPA into phosphatidic acid (1,2-diacyl-sn-glycerol 3-phosphate) by esterifying an acyl-group to the sn-2 position of the glycerol backbone. Next, magnesium-dependent phosphatidate phosphatase catalyzes the conversion of phosphatidic acid into diacylglycerol. Last, the enzyme diacylglycerol O-acyltransferase synthesizes triacylglycerol from diacylglycerol and a fatty acyl-CoA.

Steps
1. NADH + Dihydroxyacetone phosphate + Hydrogen Ion => NAD + Glycerol 3-phosphate; catalysed by Glycerol-3-phosphate dehydrogenase [NAD(+)], cytoplasmic (Gpd1l)
2. Oleoyl-CoA + Glycerol 3-phosphate => Coenzyme A + LPA(18:1(9Z)/0:0); catalysed by Glycerol-3-phosphate acyltransferase 2, mitochondrial (Gpat2)
3. Transport: LPA(18:1(9Z)/0:0) [Mitochondrial Outer Membrane] => LPA(18:1(9Z)/0:0) [Endoplasmic Reticulum Membrane]
4. LPA(18:1(9Z)/0:0) + Oleoyl-CoA => Coenzyme A + PA(18:1(9Z)/18:1(9Z)); catalysed by 1-acylglycerol-3-phosphate O-acyltransferase 1
5. Water + PA(18:1(9Z)/18:1(9Z)) => DG(18:1(9Z)/18:1(9Z)/0:0) + Phosphate; catalysed by Lipin 2
6. DG(18:1(9Z)/18:1(9Z)/0:0) + Gondoyl-CoA => Coenzyme A + TG(18:1(9Z)/18:1(9Z)/20:1(11Z))[iso3]; catalysed by Diacylglycerol O-acyltransferase (Dgat1)

Linked pathways
Glycolysis via Dihydroxyacetone phosphate

Proteins
Glycerol-3-phosphate dehydrogenase [NAD(+)] (Gpd1l, D3ZAP9); Glycerol-3-phosphate acyltransferase 2, mitochondrial (Gpat2, D3ZI76); 1-acylglycerol-3-phosphate O-acyltransferase 1; Lipin 2; Diacylglycerol O-acyltransferase 1 (Dgat1, Q9ERM3)

Metabolites
Coenzyme A; DG(18:1(9Z)/18:1(9Z)/0:0); Dihydroxyacetone phosphate; Glycerol 3-phosphate; Gondoyl-CoA; Hydrogen Ion; LPA(18:1(9Z)/0:0); NAD; NADH; Oleoyl-CoA; PA(18:1(9Z)/18:1(9Z)); Phosphate; TG(18:1(9Z)/18:1(9Z)/20:1(11Z))[iso3]; Water

Pathway: De Novo Triacylglycerol Biosynthesis TG(18:1(9Z)/18:1(9Z)/20:1(11Z)) (SMP0090404, PW091424)